Exchange and demand reactions in an organism or community that the file does not name
Subsystem of iJR904_aer_gmm_omni (jarlemag/Metabolic-network-analysis), a genome-scale metabolic model of an organism or community that the file does not name. It holds 47 reactions.

Boundary reactions, extracellular space, leaves the system: (S)-Propane-1,2-diol; Meso-2,6-Diaminoheptanedioate; 3-hydroxycinnamic acid; 3-(3-hydroxy-phenyl)propionate; ala-D(e); ala-L(e); arab-L(e); arg-L(e); asn-L(e); asp-L(e); cys-L(e); dad-2(e); Dihydroxyacetone; fuc-L(e); fuc1p-L(e); galct-D(e); galctn-D(e); gln-L(e); glu-L(e); D-Glyceraldehyde; his-L(e); idon-L(e); ile-L(e); lac-D(e); lac-L(e); leu-L(e); lys-L(e); mal-L(e); Maltopentaose; Maltotetraose; met-D(e); met-L(e); Nicotinamide adenine dinucleotide; phe-L(e); (R)-Pantothenate; pro-L(e); rib-D(e); sbt-D(e); ser-D(e); ser-L(e); tartr-L(e); thr-L(e); trp-L(e); tyr-L(e); val-L(e); xyl-D(e).

Boundary reactions, extracellular space, both ways: glc-D(e).